EMBL GEMs Lactobacillus algidus DSM 15638, a genome-scale metabolic model of Lactobacillus algidus DSM 15638: subsystems with one or two reactions
The model file names no subsystems; reactions are grouped by the subsystem or pathway that their identifiers have in BiGG, VMH, KEGG or MetaCyc, so a group may be only a fragment of its pathway.

PHAs Metabolism
- (R)-3-Hydroxytetradecanoyl-[acyl-carrier protein] + CoA ⇌ Acyl carrier protein + (R)-3-hydroxytetradecanoyl-coa in the cytosol. 3 Hydroxyacyl ACPCoA Transacylase, no gene assigned.
- 3-Oxotetradecanoyl-CoA + H+ + NADPH ⇌ NADP+ + (R)-3-hydroxytetradecanoyl-coa in the cytosol. 3R  3 Hydroxyacyl CoANADP oxidoreductase (EC 1.1.1.36), no gene assigned.

Pyruvate Met
- Acetyl phosphate + H2O → Acetate + H+ + Phosphate in the cytosol. Acylphosphatase (2) (EC 3.6.1.7), encoded by AC19D9_RS00475.

Nucleotides
- DAMP + DATP ⇌ 2 DADP in the cytosol. Adenylate kinase (d form), encoded by WP_057974654.1.

Purine metabolism (De novo)
- 5-amino-1-(5-phospho-D-ribosyl)imidazole + ATP + CO2 + H2O → 5-amino-1-(5-phospho-D-ribosyl)imidazole-4-carboxylate + ADP + 2 H+ + Phosphate in the cytosol. Phosphoribosylaminoimidazole carboxylase  ATP dependent, encoded by purE and purK.

Glycerolipid metabolism
- D-Glyceraldehyde + H+ + NADPH → Glycerol + NADP+ in the cytosol. Alcohol dehydrogenase  glycerol  NADP (EC 1.1.1.72), encoded by AC19D9_RS03105.
- ATP + Dihydroxyacetone → ADP + Dihydroxyacetone phosphate + H+ in the cytosol. Dihydroxyacetone kinase (EC 2.7.1.29), encoded by dhaK or AC19D9_RS03360.

ATP-driven transport
- ATP [cytosol] + H2O [cytosol] + L-Arginine [extracellular space] → ADP [cytosol] + L-Arginine [cytosol] + H+ [cytosol] + Phosphate [cytosol]. L-arginine transport via ABC system (EC 3.6.3.21), encoded by AC19D9_RS05925 and AC19D9_RS06620 and AC19D9_RS06630.
- ATP [cytosol] + H2O [cytosol] + L-Lysine [extracellular space] → ADP [cytosol] + H+ [cytosol] + L-Lysine [cytosol] + Phosphate [cytosol]. L-lysine transport via ABC system (EC 3.6.3.21), encoded by AC19D9_RS04645.

ARG transport
- Ornithine [cytosol] + L-Arginine [extracellular space] ⇌ L-Arginine [cytosol] + Ornithine [extracellular space]. Arginine/ornithine antiporter, encoded by arcD.

Aromatic Compound degradation
- ATP + CoA + 4 H+ + Benzoate → AMP + Diphosphate + Benzoyl-CoA in the cytosol. Benzoate CoA ligase (EC 6.2.1.25), no gene assigned.
- CoA + 4 H+ + O-Succinylbenzoyl-CoA ⇌ Succinyl-CoA + Benzoyl-CoA in the cytosol. Benzoylsuccinyl-CoA thiolase, no gene assigned.

Nitrogen metabolism
- ATP + CO2 + Ammonium ⇌ ADP + Carbamoyl phosphate + 2 H+ in the cytosol. Carbamate kinase (EC 2.7.2.2), encoded by WP_057974113.1 or arcC.
- 3 Menaquinol 8 [cytosol] + 2 H+ [periplasm] + Nitrite [periplasm] → 3 Menaquinone 8 [cytosol] + 2 H2O [periplasm] + Ammonium [periplasm]. Nitrite Reductase (Menaquinole-8, periplasm), no gene assigned.

Secondary transporters
- H+ [extracellular space] + Chorismate [extracellular space] ⇌ Chorismate [cytosol] + H+ [cytosol]. Chorismate transport inout via proton symport, no gene assigned.

Membrane bioenergetics
- 4 H+ [cytosol] + 0.5 O2 [cytosol] + Menaquinol 7 [cytosol] → H2O [cytosol] + 4 H+ [extracellular space] + Menaquinone 7 [cytosol]. Menauinol oxidase  72 protons, no gene assigned.

Purine metabolism
- ATP + Deoxyadenosine → ADP + DAMP + H+ in the cytosol. Deoxyadenosine kinase (EC 2.7.1.76), encoded by AC19D9_RS02405.
- ATP + IDP → ADP + ITP in the cytosol. Nucleoside diphosphate kinase  ATPIDP (EC 2.7.4.6), no gene assigned.

Polyprenyl Metabolism
- Farnesyl diphosphate + 7 Isopentenyl diphosphate → 7 Diphosphate + All trans Decaprenyl diphosphate in the cytosol. Decaprenyl synthase (EC 2.5.1.91), no gene assigned.
- Isopentenyl diphosphate + All trans Decaprenyl diphosphate → Diphosphate + Undecaprenyl diphosphate in the cytosol. Undecaprenyl-diphosphate synthase, encoded by AC19D9_RS07215.

Energy Metabolism
- FADH2 + Menaquinone 8 → FAD + Menaquinol 8 in the cytosol. Menaquinone:FAD oxidoreductase, no gene assigned.
- 2 Fe3+ [extracellular space] + Ubiquinol [cytosol] → 2 Fe2+ [extracellular space] + 2 H+ [extracellular space] + Ubiquinone [cytosol]. Quinon:iron(III) oxidoreductase, no gene assigned.

Fatty Acid Metabolism
- ATP + 9 CoA + 7 FAD + 8 H2O + 8 NAD+ + Octadecenoate (n-C18:1) → 9 Acetyl-CoA + AMP + 7 FADH2 + 8 H+ + 8 NADH + Diphosphate in the cytosol. FAO10, no gene assigned.
- 3 H+ + Malonyl-CoA + 2 NADPH + Octadecanoate (n-C18:0) → CO2 + CoA + H2O + 2 NADP+ + Arachidic acid in the cytosol. FAS200, no gene assigned.

Fructose and mannose metabolism
- D-Fructose 1-phosphate ⇌ Dihydroxyacetone phosphate + D-Glyceraldehyde in the cytosol. D Fructose 1 phosphate D glyceraldehyde 3 phosphate lyase (EC 4.1.2.13), encoded by AC19D9_RS02975.

Citric Acid Cycle
- FADH2 + Fumarate → FAD + Succinate in the cytosol. FRD (EC 1.3.5.1), no gene assigned.
- ATP + CoA + Succinate ⇌ ADP + Phosphate + Succinyl-CoA in the cytosol. Succinyl-CoA synthetase (ADP-forming) (EC 6.2.1.5), no gene assigned.

Glutamate metabolism
- ATP + L-Glutamate + Ammonium → ADP + L-Glutamine + H+ + Phosphate in the cytosol. Glutamine synthetase (EC 6.3.1.2), encoded by glnA.

Glyoxylate Metabolism
- ATP + (R)-Glycerate → 3-Phospho-D-glycerate + ADP + H+ in the cytosol. Glycerate kinase (EC 2.7.1.31), no gene assigned.

Glyoxylate and dicarboxylate metabolism
- Glycolate + O2 → Glyoxylate + Hydrogen peroxide in the cytosol. Glycolate oxidase (EC 1.1.3.15), no gene assigned.

Glutathione metabolism
- 2 Reduced glutathione + Hydrogen peroxide → Oxidized glutathione + 2 H2O in the cytosol. Glutathione peridoxase (EC 1.11.1.9), encoded by AC19D9_RS05960.

Vitamins and Cofactor Biosynthesis
- FADH2 + H+ + 5,10-Methylenetetrahydrofolate → 5-Methyltetrahydrofolate + FAD in the cytosol. 5,10-methylenetetrahydrofolate reductase (FADH2) (EC 1.7.99.5), no gene assigned.
- D-4'-Phosphopantothenate + CTP + L-Cysteine → N-((R)-4-Phosphopantothenoyl)-L-cysteine + CDP + H+ + Phosphate in the cytosol. Phosphopantothenate-cysteine ligase (EC 6.3.2.5), encoded by coaBC.

Nicotinate and nicotinamide metabolism
- H+ + Nicotinate + 5-Phospho-alpha-D-ribose 1-diphosphate → Nicotinate D-ribonucleotide + Diphosphate in the cytosol. NAPRTase (EC 2.4.2.11), encoded by AC19D9_RS02000.

Biomass and maintenance functions
- ATP + H2O → ADP + H+ + Phosphate in the cytosol. Nucleoside-triphosphatase (ATP) (EC 3.6.4.9), encoded by rsgA or dnaK or ftsH.
- ATP + H2O → ADP + H+ + Phosphate in the cytosol. ATP maintenance requirement (EC 3.6.1.15, 3.6.1.3, 3.6.1.5), spontaneous (no gene).

Tyrosine, Tryptophan, and Phenylalanine Metabolism
- 2-Oxoglutarate + L-Phenylalanine ⇌ L-Glutamate + Phenylpyruvate in the cytosol. Phenylalanine transaminase (EC 2.6.1.9), encoded by AC19D9_RS03895.
- 2-Oxoglutarate + L-Tyrosine ⇌ 3-(4-Hydroxyphenyl)pyruvate + L-Glutamate in the cytosol. Tyrosine transaminase (EC 2.6.1.1, 2.6.1.5, 2.6.1.57), encoded by AC19D9_RS03895.

Amino Acid Metabolism
- Glyceraldehyde 3-phosphate + L-Glutamine + Alpha-D-Ribose 5-phosphate → L-Glutamate + H+ + 3 H2O + Phosphate + Pyridoxal 5'-phosphate in the cytosol. Pyridoxal-5-phosphate synthase, no gene assigned.

Histidine metabolism
- ATP + Alpha-D-Ribose 5-phosphate ⇌ AMP + H+ + 5-Phospho-alpha-D-ribose 1-diphosphate in the cytosol. Phosphoribosylpyrophosphate synthetase (EC 2.7.6.1), encoded by AC19D9_RS04550 or AC19D9_RS04250.

Pyridoxine Metabolism
- 2 Hydrogen peroxide + Pyridoxamine → 2 H2O + Ammonium + 0.5 O2 + Pyridoxal in the cytosol. Pyridoxal oxidase (EC 1.4.3.5), no gene assigned.

Sulfur metabolism
- 2 Reduced glutathione + Thiosulfate ⇌ Oxidized glutathione + Hydrogen sulfide + Sulfite in the cytosol. Thiosulfate Reductase (EC 2.8.1.3), no gene assigned.
- 5 H+ + 3 NADPH + Sulfite → 3 H2O + Hydrogen sulfide + 3 NADP+ in the cytosol. Sulfite reductase (NADPH2) (EC 1.8.1.2), no gene assigned.

Lipopolysaccharide biosynthesis
- DTDP-L-rhamnose + NADP+ ⇌ DTDP-4-dehydro-6-deoxy-L-mannose + H+ + NADPH in the cytosol. DTDP-4-dehydrorhamnose reductase (EC 1.1.1.133), encoded by rfbD.

Glycine, serine, alanine, and threonine metabolism
- L-Allo-threonine → Acetaldehyde + Glycine in the cytosol. L-allo-Threonine Aldolase (EC 4.1.2.5), encoded by WP_083478936.1.
- L-Threonine → Acetaldehyde + Glycine in the cytosol. Threonine aldolase (EC 4.1.2.5), encoded by WP_083478936.1.

Thiamine metabolism
- H2O + Thiamin → 4-Amino-5-hydroxymethyl-2-methylpyrimidine + 4-Methyl-5-(2-hydroxyethyl)-thiazole + H+ in the cytosol. Thiaminase (EC 3.5.99.2), encoded by tenA.

Aminosugar metabolism
- H2O + UDP-N-acetyl-D-glucosamine → N-Acetyl-D-mannosamine + H+ + UDP in the cytosol. UDP-N-acetyl-D-glucosamine 2-epimerase (Hydrolysis) (EC 5.1.3.7), encoded by wecB.